A KEGG organism pathway
Organism: Jeotgalibaca sp. MA1X17-3 (Prokaryotes > Bacteria > Bacilli > Jeotgalibaca)
The steps and any description are KEGG's general ones. This genome's genes are matched to them by orthology.

[Reaction sequence 1]
Step 1: L-Glutamate => gamma-L-Glutamyl-L-cysteine. ATP + L-Glutamate + L-Cysteine <=> ADP + Orthophosphate + gamma-L-Glutamyl-L-cysteine (R00894, EC 6.3.2.2). Catalysed by glutamate---cysteine ligase: gshAB (LZ578_08460).
Step 2: gamma-L-Glutamyl-L-cysteine => Glutathione. ATP + gamma-L-Glutamyl-L-cysteine + Glycine <=> ADP + Orthophosphate + Glutathione (R00497, EC 6.3.2.3). Catalysed by glutamate---cysteine ligase / glutathione synthase: gshAB.

[Further reactions]
NADPH + Glutathione disulfide => NADP+ + Glutathione. 2 Glutathione + NADP+ <=> Glutathione disulfide + NADPH + H+ (R00115, EC 1.8.1.7). Catalysed by glutathione reductase (NADPH): gorA (LZ578_05220).
Glutathione => Glutathione disulfide. Hydrogen peroxide + 2 Glutathione <=> Glutathione disulfide + 2 H2O (R00274, EC 1.11.1.9). Catalysed by glutathione peroxidase: LZ578_04765.
NADP+ => NADPH. 6-Phospho-D-gluconate + NADP+ <=> D-Ribulose 5-phosphate + CO2 + NADPH + H+ (R01528, EC 1.1.1.44). Catalysed by 6-phosphogluconate dehydrogenase: LZ578_02180, gnd (LZ578_04110), gndA (LZ578_07640).
NADP+ => NADPH. beta-D-Glucose 6-phosphate + NADP+ <=> D-Glucono-1,5-lactone 6-phosphate + NADPH + H+ (R02736, EC 1.1.1.363, 1.1.1.49). Catalysed by glucose-6-phosphate 1-dehydrogenase: zwf (LZ578_07730).

Name of this pathway: Glutathione metabolism - Jeotgalibaca sp. MA1X17-3
KEGG pathway jem00480
Class: Metabolism > Metabolism of other amino acids
